Pathway: Peptidoglycan biosynthesis - Arthrobacter sp. PAMC 25486
KEGG pathway arm00550
Organism: Arthrobacter sp. PAMC 25486 (Prokaryotes > Bacteria > Actinomycetota > Arthrobacter)
The steps and any description are KEGG's general ones. This genome's genes are matched to them by orthology.
Class: Metabolism > Glycan biosynthesis and metabolism

[Reactions]
UDP-N-acetyl-alpha-D-glucosamine => UDP-N-acetyl-3-(1-carboxyvinyl)-D-glucosamine. Phosphoenolpyruvate + UDP-N-acetyl-alpha-D-glucosamine <=> UDP-N-acetyl-3-(1-carboxyvinyl)-D-glucosamine + Orthophosphate (R00660, EC 2.5.1.7). Catalysed by UDP-N-acetylglucosamine 1-carboxyvinyltransferase: ART_1296, ART_2964.
UDP-N-acetyl-3-(1-carboxyvinyl)-D-glucosamine => UDP-N-acetylmuramate. UDP-N-acetylmuramate + NAD+ <=> UDP-N-acetyl-3-(1-carboxyvinyl)-D-glucosamine + NADH + H+ (R03191, EC 1.3.1.98). Catalysed by UDP-N-acetylmuramate dehydrogenase: ART_2176.
UDP-N-acetylmuramate => UDP-N-acetylmuramoyl-L-alanine. ATP + UDP-N-acetylmuramate + L-Alanine <=> ADP + Orthophosphate + UDP-N-acetylmuramoyl-L-alanine (R03193, EC 6.3.2.8). Catalysed by UDP-N-acetylmuramate--alanine ligase: ART_0116.
UDP-N-acetylmuramoyl-L-alanine => UDP-N-acetylmuramoyl-L-alanyl-D-glutamate. ATP + UDP-N-acetylmuramoyl-L-alanine + D-Glutamate <=> ADP + Orthophosphate + UDP-N-acetylmuramoyl-L-alanyl-D-glutamate (R02783, EC 6.3.2.9). Catalysed by UDP-N-acetylmuramoylalanine--D-glutamate ligase: ART_0113.
UDP-N-acetylmuramoyl-L-alanyl-gamma-D-glutamyl-L-lysine + D-Alanyl-D-alanine => UDPMurNAc(oyl-L-Ala-D-gamma-Glu-L-Lys-D-Ala-D-Ala). ATP + UDP-N-acetylmuramoyl-L-alanyl-gamma-D-glutamyl-L-lysine + D-Alanyl-D-alanine <=> ADP + Orthophosphate + UDPMurNAc(oyl-L-Ala-D-gamma-Glu-L-Lys-D-Ala-D-Ala) (R04573, EC 6.3.2.10). Catalysed by UDP-N-acetylmuramoyl-tripeptide--D-alanyl-D-alanine ligase: ART_0111.
UDPMurNAc(oyl-L-Ala-D-gamma-Glu-L-Lys-D-Ala-D-Ala) + di-trans,poly-cis-Undecaprenyl phosphate => MurAc(oyl-L-Ala-D-gamma-Glu-L-Lys-D-Ala-D-Ala)-diphospho-undecaprenol. UDPMurNAc(oyl-L-Ala-D-gamma-Glu-L-Lys-D-Ala-D-Ala) + di-trans,poly-cis-Undecaprenyl phosphate <=> UMP + MurAc(oyl-L-Ala-D-gamma-Glu-L-Lys-D-Ala-D-Ala)-diphospho-undecaprenol (R05629, EC 2.7.8.13). Catalysed by phospho-N-acetylmuramoyl-pentapeptide-transferase: ART_0112.
MurAc(oyl-L-Ala-D-gamma-Glu-L-Lys-D-Ala-D-Ala)-diphospho-undecaprenol => Undecaprenyl-diphospho-N-acetylmuramoyl-(N-acetylglucosamine)-L-alanyl-gamma-D-glutamyl-L-lysyl-D-alanyl-D-alanine. MurAc(oyl-L-Ala-D-gamma-Glu-L-Lys-D-Ala-D-Ala)-diphospho-undecaprenol + UDP-N-acetyl-alpha-D-glucosamine <=> Undecaprenyl-diphospho-N-acetylmuramoyl-(N-acetylglucosamine)-L-alanyl-gamma-D-glutamyl-L-lysyl-D-alanyl-D-alanine + UDP (R05662, EC 2.4.1.227). Catalysed by UDP-N-acetylglucosamine--N-acetylmuramyl-(pentapeptide) pyrophosphoryl-undecaprenol N-acetylglucosamine transferase: ART_0115.
Undecaprenyl-diphospho-N-acetylmuramoyl-(N-acetylglucosamine)-L-alanyl-gamma-D-glutamyl-L-lysyl-D-alanyl-D-alanine => Undecaprenyl-diphospho-N-acetylmuramoyl-(N-acetylglucosamine)-L-alanyl-gamma-D-glutamyl-L-lysyl-(L-alanyl)-D-alanyl-D-alanine. L-Alanyl-tRNA + Undecaprenyl-diphospho-N-acetylmuramoyl-(N-acetylglucosamine)-L-alanyl-gamma-D-glutamyl-L-lysyl-D-alanyl-D-alanine <=> tRNA(Ala) + Undecaprenyl-diphospho-N-acetylmuramoyl-(N-acetylglucosamine)-L-alanyl-gamma-D-glutamyl-L-lysyl-(L-alanyl)-D-alanyl-D-alanine (R08779, EC 2.3.2.10). Catalysed by serine/alanine adding enzyme: ART_3681.
UDP-N-acetylmuramoyl-L-alanyl-D-glutamate => UDP-N-acetylmuramoyl-L-alanyl-gamma-D-glutamyl-meso-2,6-diaminopimelate. ATP + UDP-N-acetylmuramoyl-L-alanyl-D-glutamate + meso-2,6-Diaminoheptanedioate <=> ADP + Orthophosphate + UDP-N-acetylmuramoyl-L-alanyl-gamma-D-glutamyl-meso-2,6-diaminopimelate (R02788, EC 6.3.2.13). Catalysed by UDP-N-acetylmuramoyl-L-alanyl-D-glutamate--2,6-diaminopimelate ligase: ART_0110.
UDP-N-acetylmuramoyl-L-alanyl-gamma-D-glutamyl-meso-2,6-diaminopimelate + D-Alanyl-D-alanine => UDP-N-acetylmuramoyl-L-alanyl-D-glutamyl-6-carboxy-L-lysyl-D-alanyl-D-alanine. ATP + UDP-N-acetylmuramoyl-L-alanyl-gamma-D-glutamyl-meso-2,6-diaminopimelate + D-Alanyl-D-alanine <=> ADP + Orthophosphate + UDP-N-acetylmuramoyl-L-alanyl-D-glutamyl-6-carboxy-L-lysyl-D-alanyl-D-alanine (R04617, EC 6.3.2.10). Catalysed by UDP-N-acetylmuramoyl-tripeptide--D-alanyl-D-alanine ligase: ART_0111.
UDP-N-acetylmuramoyl-L-alanyl-D-glutamyl-6-carboxy-L-lysyl-D-alanyl-D-alanine + di-trans,poly-cis-Undecaprenyl phosphate => Undecaprenyl-diphospho-N-acetylmuramoyl-L-alanyl-D-glutamyl-meso-2,6-diaminopimeloyl-D-alanyl-D-alanine. UDP-N-acetylmuramoyl-L-alanyl-D-glutamyl-6-carboxy-L-lysyl-D-alanyl-D-alanine + di-trans,poly-cis-Undecaprenyl phosphate <=> UMP + Undecaprenyl-diphospho-N-acetylmuramoyl-L-alanyl-D-glutamyl-meso-2,6-diaminopimeloyl-D-alanyl-D-alanine (R05630, EC 2.7.8.13). Catalysed by phospho-N-acetylmuramoyl-pentapeptide-transferase: ART_0112.
Undecaprenyl-diphospho-N-acetylmuramoyl-L-alanyl-D-glutamyl-meso-2,6-diaminopimeloyl-D-alanyl-D-alanine => Undecaprenyl-diphospho-N-acetylmuramoyl-(N-acetylglucosamine)-L-alanyl-D-glutamyl-meso-2,6-diaminopimeloyl-D-alanyl-D-alanine. Undecaprenyl-diphospho-N-acetylmuramoyl-L-alanyl-D-glutamyl-meso-2,6-diaminopimeloyl-D-alanyl-D-alanine + UDP-N-acetyl-alpha-D-glucosamine <=> Undecaprenyl-diphospho-N-acetylmuramoyl-(N-acetylglucosamine)-L-alanyl-D-glutamyl-meso-2,6-diaminopimeloyl-D-alanyl-D-alanine + UDP (R05032, EC 2.4.1.227). Catalysed by UDP-N-acetylglucosamine--N-acetylmuramyl-(pentapeptide) pyrophosphoryl-undecaprenol N-acetylglucosamine transferase: ART_0115.
UDP-N-acetyl-3-(1-carboxyvinyl)-D-glucosamine => UDP-N-acetylmuramate. UDP-N-acetylmuramate + NADP+ <=> UDP-N-acetyl-3-(1-carboxyvinyl)-D-glucosamine + NADPH + H+ (R03192, EC 1.3.1.98). Catalysed by UDP-N-acetylmuramate dehydrogenase: ART_2176.
D-Alanine <=> D-Alanyl-D-alanine. ATP + 2 D-Alanine <=> ADP + Orthophosphate + D-Alanyl-D-alanine (R01150, EC 6.3.2.4). Catalysed by D-alanine-D-alanine ligase: ART_1293.
trans,trans-Farnesyl diphosphate => di-trans,poly-cis-Undecaprenyl diphosphate. trans,trans-Farnesyl diphosphate + 8 Isopentenyl diphosphate <=> di-trans,poly-cis-Undecaprenyl diphosphate + 8 Diphosphate (R06447, EC 2.5.1.31). Catalysed by undecaprenyl diphosphate synthase: ART_0890.
di-trans,poly-cis-Undecaprenyl diphosphate => di-trans,poly-cis-Undecaprenyl phosphate. di-trans,poly-cis-Undecaprenyl diphosphate + H2O <=> di-trans,poly-cis-Undecaprenyl phosphate + Orthophosphate (R05627, EC 3.6.1.27). Catalysed by undecaprenyl-diphosphatase: ART_0679.

[Other genes on the map]
ART_0109: putative cell division protein [K03587; EC 3.4.16.4]
ART_2792: hypothetical protein [K05364]
ART_2582: serine-type D-Ala-D-Ala carboxypeptidase [K07259; EC 3.4.16.4, 3.4.21.-]
ART_2083: carboxypeptidase [K07260; EC 3.4.17.14]
ART_2255: hypothetical protein [K07260; EC 3.4.17.14]
